Dietary fiber binding in Homo sapiens
Subsystem of blankName (QuantitativeBiology/ai-hackathon-humangem), a genome-scale metabolic model of Homo sapiens. It holds 12 reactions.

1. Binding of Betaglucans with Glycocholate (MAR06867)
   glycocholate + Beta-Glucans → Beta Glucan-Glycocholate Complex  (extracellular)
   Evidence: PMID 19119839, 19337540, 17251929

2. Binding of Betaglucans with Taurocholate (MAR06868)
   taurocholate + Beta-Glucans → Beta Glucan-Taurocholic Acid Complex  (extracellular)
   Evidence: PMID 19119839, 19337540, 17251929

3. Binding of Betaglucans with Taurodeoxycholate (MAR06869)
   Beta-Glucans + taurodeoxycholate → Beta Glucan-Taurodeoxycholic Acid Complex  (extracellular)
   Evidence: PMID 19119839, 19337540, 17251929

4. Binding of Guar Gums with Deoxyxholic Acid (MAR06919)
   3alpha,12alpha-dihydroxy-5beta-cholanate + Gums → Guar Gum-Deoxyxholic Acid Complex  (extracellular)
   Evidence: PMID 21611850, 7825524

5. Binding of Guar Gums with Glycocholate (MAR06920)
   glycocholate + Gums → Guar Gum-Glycocholate Complex  (extracellular)
   Evidence: PMID 21611850, 7825524

6. Binding of Guar Gums with Taurocholate (MAR06922)
   taurocholate + Gums → Guar Gum-Taurocholic Acid Complex  (extracellular)
   Evidence: PMID 21611850, 7825524

7. Binding of Pectins with Deoxycholic Acid (MAR07159)
   H+ + 3alpha,12alpha-dihydroxy-5beta-cholanate + Pectin → Pectin-Deoxycholic Acid Complex  (extracellular)
   Evidence: PMID 16925468, 12537466, 9808647

8. Binding of Pectins with Glycocholate (MAR07176)
   glycocholate + H+ + Pectin → Pectin-Glycocholate Complex  (extracellular)
   Evidence: PMID 16925468, 12537466, 9808647

9. Binding of Pectins with Taurocholate (MAR07177)
   H+ + taurocholate + Pectin → Pectin-Taurocholic Acid Complex  (extracellular)
   Evidence: PMID 16925468, 12537466, 9808647

10. Binding of Psyllium with Glycocholate (MAR07195)
   glycocholate + Psyllium → Psillium-Glycocholic Acid Complex  (extracellular)

11. Binding of Psyllium with Taurocholate (MAR07255)
   taurocholate + Psyllium → Psyllium-Taurocholic Acid Complex  (extracellular)

12. Binding of Psyllium with Taurodeoxycholate (MAR07439)
   taurodeoxycholate + Psyllium → Psyllium-Taurodeoxycholic Acid Complex  (extracellular)